MJR8396C (wtscott31/megasphaera-mjr8396c-gem): PWY-8440
Organism: an organism or community that the file does not name
17 reactions and 8 genes.

reaction | equation | compartment | EC | gene rule | PMID
rxn01138_c0: Adenosine:phosphate alpha-D-ribosyltransferase | Phosphate + Adenosine <=> Ribose 1-phosphate + Adenine | cytosol | 2.4.2.1 | KQ958202_1_50 or KQ958207_1_40 | -
rxn01859_c0: Deoxyadenosine:orthophosphate ribosyltransferase | Phosphate + Deoxyadenosine <=> Adenine + deoxyribose-1-phosphate | cytosol | 2.4.2.1 | KQ958202_1_50 or KQ958207_1_40 | -
rxn01446_c0: Deoxyguanosine:orthophosphate ribosyltransferase | Phosphate + Deoxyguanosine <=> deoxyribose-1-phosphate + Guanine | cytosol | 2.4.2.2, 2.4.2.4 | KQ958159_1_6 or KQ958202_1_50 or KQ958207_1_40 | -
rxn01548_c0: guanosine:phosphate alpha-D-ribosyltransferase | Phosphate + Guanosine <=> Ribose 1-phosphate + Guanine | cytosol | 2.4.2.1 | KQ958202_1_50 or KQ958207_1_40 | -
rxn01358_c0: inosine:phosphate alpha-D-ribosyltransferase | Phosphate + Inosine <=> Ribose 1-phosphate + HYXN | cytosol | 2.4.2.1 | KQ958202_1_50 or KQ958207_1_40 | -
rxn01985_c0: Deoxyinosine:orthophosphate ribosyltransferase | Phosphate + Deoxyinosine <=> HYXN + deoxyribose-1-phosphate | cytosol | 2.4.2.2, 2.4.2.4 | KQ958159_1_6 or KQ958202_1_50 or KQ958207_1_40 | -
rxn01799_c0: deoxyuridine:orthophosphate 2-deoxy-D-ribosyltransferase | Phosphate + Deoxyuridine <=> Uracil + deoxyribose-1-phosphate | cytosol | 2.4.2.2, 2.4.2.4 | KQ958159_1_6 or KQ958202_1_50 or KQ958207_1_40 | -
rxn01684_c0: purine-nucleoside:phosphate ribosyltransferase | Phosphate + Nebularine <=> Ribose 1-phosphate + Purine | cytosol | 2.4.2.1 | KQ958202_1_50 or KQ958207_1_40 | -
rxn01305_c0: 1,2-Ethanediol:NAD+ oxidoreductase | NAD + 1,2-Ethanediol <=> H+ + NADH + Glycolaldehyde | cytosol | 1.1.1.77 | KQ958206_1_190 | -
rxn01615_c0: Propane-1,2-diol:NAD+ oxidoreductase | NAD + 1,2-Propanediol <=> H+ + NADH + L-Lactaldehyde | cytosol | 1.1.1.77 | KQ958206_1_190 | -
rxn01620_c0: L-Fuculose-1-phosphate lactaldehyde-lyase | L-Fuculose1-phosphate <=> Glycerone-phosphate + L-Lactaldehyde | cytosol | 4.1.2.17 | KQ958206_1_129 | -
rxn15317_c0: (S)-Propane-1,2-diol:NAD+ oxidoreductase | NAD + (2S)-propane-1,2-diol <=> H+ + NADH + L-Lactaldehyde | cytosol | 1.1.1.77 | KQ958206_1_190 | -
rxn01646_c0: N-Ribosylnicotinamide:orthophosphate ribosyltransferase | Phosphate + N-Ribosylnicotinamide => H+ + Ribose 1-phosphate + Nicotinamide | cytosol | 2.4.2.1 | KQ958202_1_50 or KQ958207_1_40 | -
rxn01647_c0: Nicotinate D-ribonucleoside:orthophosphate ribosyltransferase | Phosphate + Nicotinate D-ribonucleoside => H+ + Ribose 1-phosphate + Niacin | cytosol | 2.4.2.1 | KQ958202_1_50 or KQ958207_1_40 | -
rxn01649_c0: Xanthosine:orthophosphate ribosyltransferase | Phosphate + Xanthosine => Ribose 1-phosphate + XAN | cytosol | 2.4.2.1 | KQ958202_1_50 or KQ958207_1_40 | -
rxn02209_c0: (R)-Propane-1,2-diol:NAD+ oxidoreductase | NAD + (R)-1,2-Propanediol <=> H+ + NADH + D-Lactaldehyde | cytosol | 1.1.1.77 | KQ958206_1_190 | -
rxn10594_c0: ribose 1,5-bisphosphate isomerase | Ribose 1,5-bisphosphate <=> 2 H+ + D-Ribulose 1,5-bisphosphate | cytosol | 5.3.1.29 | KQ958144_1_81 or KQ958179_1_71 or KQ958198_1_56 | -

Genes: KQ958202_1_50, KQ958207_1_40, KQ958206_1_190, KQ958159_1_6, KQ958206_1_129, KQ958144_1_81, KQ958179_1_71, KQ958198_1_56